Citrobacter_portucalensis_Metacyc (JunGeng/Microbiota-D3): pyrimidine deoxyribonucleosides degradation
Organism: Citrobacter portucalensis
3 reactions and 3 genes.

1. 2'-deoxycytidine deaminase, EC 3.5.4.5
   2'-deoxycytidine + H+ + H2O => ammonium + 2'-deoxyuridine  (system)
   Genes: WP_079934537.1

2. uracil phosphorylase;2'-deoxyuridine phosphorylase, EC 2.4.2.3, 2.4.2.2
   2'-deoxyuridine + phosphate <=> 2-deoxy-alpha-D-ribose 1-phosphate + uracil  (system)
   Genes: WP_016151609.1

3. thymidine phosphorylase, EC 2.4.2.2, 2.4.2.4
   phosphate + thymidine <=> 2-deoxy-alpha-D-ribose 1-phosphate + thymine  (system)
   Genes: ppnP [WP_003021477.1] or WP_016151609.1

Genes: WP_079934537.1, WP_016151609.1, ppnP